29347.0 (lanl/friendlyNets): Carbon fixation in photosynthetic organisms
Organism: [Clostridium] scindens
3 reactions and 18 genes.
The model file names no subsystems; reactions are grouped by the subsystem or pathway that their identifiers have in BiGG, VMH, KEGG or MetaCyc, so a group may be only a fragment of its pathway.

1. Sedoheptulose 1,7-bisphosphate D-glyceraldehyde-3-phosphate-lyase (rxn01334_c0), EC 4.1.2.-, 4.1.2.13
   Sedoheptulose 1,7-bisphosphate <=> D-Erythrose4-phosphate + Glycerone-phosphate  (cytosol)
   Genes: QYX27513.1 or QYX26648.1 or QYX25702.1 or QYX26655.1 or QYX27454.1 or QYX27458.1 or QYX25992.1 or QYX27506.1

2. D-Fructose 6-phosphate:D-glyceraldehyde-3-phosphate glycolaldehyde transferase (rxn00785_c0), EC 2.2.1.1
   D-fructose-6-phosphate + Glyceraldehyde3-phosphate <=> D-Xylulose5-phosphate + D-Erythrose4-phosphate  (cytosol)
   Genes: QYX25706.1 or QYX27459.1 or QYX26783.1 or QYX27198.1 or QYX27385.1 or QYX28803.1 or QYX26784.1 or QYX27384.1 or QYX27197.1 or QYX25707.1

3. D-fructose-6-phosphate D-erythrose-4-phosphate-lyase (adding phosphate, acetyl-phosphate-forming) (rxn15060_c0), EC 4.1.2.22
   6-O-phosphonato-beta-D-fructofuranose + Phosphate => H2O + Acetylphosphate + D-Erythrose4-phosphate  (cytosol)

Genes: QYX27513.1, QYX26648.1, QYX25702.1, QYX26655.1, QYX27454.1, QYX27458.1, QYX25992.1, QYX27506.1, QYX25706.1, QYX27459.1, QYX26783.1, QYX27198.1, QYX27385.1, QYX28803.1, QYX26784.1, QYX27384.1, QYX27197.1, QYX25707.1